reduced_model_S20 (LewisLabUCSD/iCHO3K): CHONDROITIN SYNTHESIS
Organism: an organism or community that the file does not name
44 reactions and 40 genes.

- udpgalactose + xyl-l-ser (protein) → proton + udp c9h11n2o12p2 + gal-xyl-l-ser (protein) in the Golgi apparatus. UDP-D-galactose:D-xylose galactosyltransferase, Golgi apparatus, encoded by B4galt7.
- udpgalactose + gal-xyl-l-ser (protein) → proton + udp c9h11n2o12p2 + (gal)2-xyl-l-ser (protein) in the Golgi apparatus. UDP-D-galactose:galactosylxylose galactosyltransferase, Golgi apparatus (EC 2.4.1.134), encoded by B3galt6.
- udp-d-glucuronate + (gal)2-xyl-l-ser (protein) → proton + udp c9h11n2o12p2 + chondroitin sulfate/heparan sulfate linkage region (glca-(gal)2-xyl-l-ser (protein)) in the Golgi apparatus. UDP-D-glucuronate:galactosylgalactosylxylose glucuronosyltransferase, Golgi apparatus, encoded by B3gat1 or B3gat3 or B3gat2.
- udp-n-acetyl-d-galactosamine + chondroitin sulfate/heparan sulfate linkage region (glca-(gal)2-xyl-l-ser (protein)) → proton + udp c9h11n2o12p2 + chondroitin sulfate precursor (galnac-glca-(gal)2-xyl-l-ser (protein)) in the Golgi apparatus. UDPGal-chondroitin acetylgalactosaminyltransferase I, Golgi, encoded by Csgalnact1 or Csgalnact2.
- 2 3'-phosphoadenosine 5'-phosphosulfate; (2r,3s,4r,5r)-5-(6-amino-9h-purin-9-yl)-4-hydroxy-2-({[(sulfonatooxy)phosphinato]oxy}methyl)oxolan-3-yl phosphate + chondroitin sulfate precursor (galnac-glca-(gal)2-xyl-l-ser (protein)) → 2 proton + 2 adenosine 3',5'-bismonophosphate + chondroitin sulfate a (galnac4s-glca), b (idoa2s-galnac4s), and e (galnac4,6dis-glca), precursor 1 in the Golgi apparatus. chondroitin 4-sulfotransferase, Golgi apparatus, encoded by Chst12 or Chst14 or Chst13 or Chst11.
- udp-d-glucuronate + chondroitin sulfate a (galnac4s-glca), b (idoa2s-galnac4s), and e (galnac4,6dis-glca), precursor 1 → proton + udp c9h11n2o12p2 + chondroitin sulfate a (galnac4s-glca) and b (idoa2s-galnac4s), precursor 2 in the Golgi apparatus. chondroitin glucuronyltransferase II, Golgi apparatus, encoded by (Chsy1 and Chpf) or (Chsy3 and Chpf) or (Chsy1 and Chpf2) or (Chsy3 and Chpf2).
- udp-n-acetyl-d-glucosamine + chondroitin sulfate a (galnac4s-glca) and b (idoa2s-galnac4s), precursor 2 → proton + udp c9h11n2o12p2 + chondroitin sulfate a (galnac4s-glca) and b (idoa2s-galnac4s), precursor 3 in the Golgi apparatus. uridine diphosphoacetylgalactosamine-chondroitin acetylgalactosaminyltransferase II, Golgi, encoded by (Chsy1 and Chpf) or (Chsy3 and Chpf) or Csgalnact2 or Csgalnact1.
- chondroitin sulfate a (galnac4s-glca) and b (idoa2s-galnac4s), precursor 3 → chondroitin sulfate b (idoa2s-galnac4s), precursor 4 in the Golgi apparatus. chondroitin-glucuronate 5-epimerase, encoded by Dse.
- 3'-phosphoadenosine 5'-phosphosulfate; (2r,3s,4r,5r)-5-(6-amino-9h-purin-9-yl)-4-hydroxy-2-({[(sulfonatooxy)phosphinato]oxy}methyl)oxolan-3-yl phosphate + chondroitin sulfate b (idoa2s-galnac4s), precursor 4 → proton + adenosine 3',5'-bismonophosphate + chondroitin sulfate b (idoa2s-galnac4s), precursor 5 in the Golgi apparatus. chondroitin 4-sulfotransferase, Golgi apparatus, encoded by Chst12 or Chst14 or Chst13 or Chst11.
- 3'-phosphoadenosine 5'-phosphosulfate; (2r,3s,4r,5r)-5-(6-amino-9h-purin-9-yl)-4-hydroxy-2-({[(sulfonatooxy)phosphinato]oxy}methyl)oxolan-3-yl phosphate + chondroitin sulfate b (idoa2s-galnac4s), precursor 5 → proton + adenosine 3',5'-bismonophosphate + chondroitin sulfate b / dermatan sulfate (idoa2s-galnac4s) proteoglycan in the Golgi apparatus. uronyl 2-sulfotransferase, Golgi, encoded by Ust.
- 3'-phosphoadenosine 5'-phosphosulfate; (2r,3s,4r,5r)-5-(6-amino-9h-purin-9-yl)-4-hydroxy-2-({[(sulfonatooxy)phosphinato]oxy}methyl)oxolan-3-yl phosphate + chondroitin sulfate a (galnac4s-glca) and b (idoa2s-galnac4s), precursor 3 → proton + adenosine 3',5'-bismonophosphate + chondroitin sulfate a (galnac4s-glca) proteoglycan in the Golgi apparatus. chondroitin 4-sulfotransferase, Golgi apparatus, encoded by Chst12 or Chst14 or Chst13 or Chst11.
- 2 3'-phosphoadenosine 5'-phosphosulfate; (2r,3s,4r,5r)-5-(6-amino-9h-purin-9-yl)-4-hydroxy-2-({[(sulfonatooxy)phosphinato]oxy}methyl)oxolan-3-yl phosphate + chondroitin sulfate precursor (galnac-glca-(gal)2-xyl-l-ser (protein)) → 2 proton + 2 adenosine 3',5'-bismonophosphate + chondroitin sulfate c (galnac6s-glca) and d (glcnac6s-glca2s), precursor 1 in the Golgi apparatus. chondroitin 6-sulfotransferase, Golgi apparatus, encoded by Hs6st3 or Hs6st1 or Hs6st2.
- udp-d-glucuronate + chondroitin sulfate c (galnac6s-glca) and d (glcnac6s-glca2s), precursor 1 → proton + udp c9h11n2o12p2 + chondroitin sulfate c (galnac6s-glca), precursor 2 in the Golgi apparatus. chondroitin glucuronyltransferase II, Golgi apparatus, encoded by (Chsy1 and Chpf) or (Chsy3 and Chpf) or (Chsy1 and Chpf2) or (Chsy3 and Chpf2).
- udp-n-acetyl-d-glucosamine + chondroitin sulfate c (galnac6s-glca), precursor 2 → proton + udp c9h11n2o12p2 + chondroitin sulfate c (galnac6s-glca), precursor 3 in the Golgi apparatus. uridine diphosphoacetylgalactosamine-chondroitin acetylgalactosaminyltransferase II, Golgi, encoded by (Chsy1 and Chpf) or (Chsy3 and Chpf) or Csgalnact2 or Csgalnact1.
- 3'-phosphoadenosine 5'-phosphosulfate; (2r,3s,4r,5r)-5-(6-amino-9h-purin-9-yl)-4-hydroxy-2-({[(sulfonatooxy)phosphinato]oxy}methyl)oxolan-3-yl phosphate + chondroitin sulfate c (galnac6s-glca), precursor 3 → proton + adenosine 3',5'-bismonophosphate + chondroitin sulfate c (galnac6s-glca) proteoglycan in the Golgi apparatus. chondroitin 6-sulfotransferase, Golgi apparatus, encoded by Hs6st3 or Hs6st1 or Hs6st2.
- 3'-phosphoadenosine 5'-phosphosulfate; (2r,3s,4r,5r)-5-(6-amino-9h-purin-9-yl)-4-hydroxy-2-({[(sulfonatooxy)phosphinato]oxy}methyl)oxolan-3-yl phosphate + chondroitin sulfate c (galnac6s-glca) and d (glcnac6s-glca2s), precursor 1 → proton + adenosine 3',5'-bismonophosphate + chondroitin sulfate d (glcnac6s-glca2s) precursor 2 in the Golgi apparatus. chondroitin 2-sulfotransferase, Golgi, encoded by Ust.
- udp-d-glucuronate + chondroitin sulfate d (glcnac6s-glca2s) precursor 2 → proton + udp c9h11n2o12p2 + chondroitin sulfate d (glcnac6s-glca2s), precursor 3 in the Golgi apparatus. chondroitin glucuronyltransferase II, Golgi apparatus, encoded by (Chsy1 and Chpf) or (Chsy3 and Chpf) or (Chsy1 and Chpf2) or (Chsy3 and Chpf2).
- udp-n-acetyl-d-glucosamine + chondroitin sulfate d (glcnac6s-glca2s), precursor 3 → proton + udp c9h11n2o12p2 + chondroitin sulfate d (glcnac6s-glca2s), precursor 4 in the Golgi apparatus. uridine diphosphoacetylgalactosamine-chondroitin acetylgalactosaminyltransferase II, Golgi, encoded by (Chsy1 and Chpf) or (Chsy3 and Chpf) or Csgalnact2 or Csgalnact1.
- 3'-phosphoadenosine 5'-phosphosulfate; (2r,3s,4r,5r)-5-(6-amino-9h-purin-9-yl)-4-hydroxy-2-({[(sulfonatooxy)phosphinato]oxy}methyl)oxolan-3-yl phosphate + chondroitin sulfate d (glcnac6s-glca2s), precursor 4 → proton + adenosine 3',5'-bismonophosphate + chondroitin sulfate d (glcnac6s-glca2s), precursor 5 in the Golgi apparatus. chondroitin 6-sulfotransferase, Golgi apparatus, encoded by Hs6st3 or Hs6st1 or Hs6st2.
- 3'-phosphoadenosine 5'-phosphosulfate; (2r,3s,4r,5r)-5-(6-amino-9h-purin-9-yl)-4-hydroxy-2-({[(sulfonatooxy)phosphinato]oxy}methyl)oxolan-3-yl phosphate + chondroitin sulfate d (glcnac6s-glca2s), precursor 5 → proton + adenosine 3',5'-bismonophosphate + chondroitin sulfate d (glcnac6s-glca2s) proteoglycan in the Golgi apparatus. chondroitin 2-sulfotransferase, Golgi, encoded by Ust.
- 2 3'-phosphoadenosine 5'-phosphosulfate; (2r,3s,4r,5r)-5-(6-amino-9h-purin-9-yl)-4-hydroxy-2-({[(sulfonatooxy)phosphinato]oxy}methyl)oxolan-3-yl phosphate + chondroitin sulfate c (galnac6s-glca) and d (glcnac6s-glca2s), precursor 1 → 2 proton + 2 adenosine 3',5'-bismonophosphate + chondroitin sulfate e (galnac4,6dis-glca), precursor 2 in the Golgi apparatus. chondroitin 4-sulfotransferase, Golgi apparatus, no gene assigned.
- udp-d-glucuronate + chondroitin sulfate e (galnac4,6dis-glca), precursor 2 → proton + udp c9h11n2o12p2 + chondroitin sulfate e (galnac4,6dis-glca), precursor 3 in the Golgi apparatus. chondroitin glucuronyltransferase II, Golgi apparatus, encoded by (Chsy1 and Chpf) or (Chsy3 and Chpf) or (Chsy1 and Chpf2) or (Chsy3 and Chpf2).
- udp-n-acetyl-d-glucosamine + chondroitin sulfate e (galnac4,6dis-glca), precursor 3 → proton + udp c9h11n2o12p2 + chondroitin sulfate e (galnac4,6dis-glca), precursor 4 in the Golgi apparatus. uridine diphosphoacetylgalactosamine-chondroitin acetylgalactosaminyltransferase II, Golgi, encoded by (Chsy1 and Chpf) or (Chsy3 and Chpf) or Csgalnact2 or Csgalnact1.
- 3'-phosphoadenosine 5'-phosphosulfate; (2r,3s,4r,5r)-5-(6-amino-9h-purin-9-yl)-4-hydroxy-2-({[(sulfonatooxy)phosphinato]oxy}methyl)oxolan-3-yl phosphate + chondroitin sulfate e (galnac4,6dis-glca), precursor 4 → proton + adenosine 3',5'-bismonophosphate + chondroitin sulfate e (galnac4,6dis-glca), precursor 5a in the Golgi apparatus. chondroitin 4-sulfotransferase, Golgi apparatus, encoded by Chst12 or Chst14 or Chst13 or Chst11.
- 3'-phosphoadenosine 5'-phosphosulfate; (2r,3s,4r,5r)-5-(6-amino-9h-purin-9-yl)-4-hydroxy-2-({[(sulfonatooxy)phosphinato]oxy}methyl)oxolan-3-yl phosphate + chondroitin sulfate e (galnac4,6dis-glca), precursor 5a → proton + adenosine 3',5'-bismonophosphate + chondroitin sulfate e (galnac4,6dis-glca) proteoglycan in the Golgi apparatus. chondroitin 6-sulfotransferase, Golgi apparatus, encoded by Chst7.
- 3'-phosphoadenosine 5'-phosphosulfate; (2r,3s,4r,5r)-5-(6-amino-9h-purin-9-yl)-4-hydroxy-2-({[(sulfonatooxy)phosphinato]oxy}methyl)oxolan-3-yl phosphate + chondroitin sulfate e (galnac4,6dis-glca), precursor 4 → proton + adenosine 3',5'-bismonophosphate + chondroitin sulfate e (galnac4,6dis-glca), precursor 5b in the Golgi apparatus. chondroitin 6-sulfotransferase, Golgi apparatus, encoded by Hs6st3 or Hs6st1 or Hs6st2.
- 3'-phosphoadenosine 5'-phosphosulfate; (2r,3s,4r,5r)-5-(6-amino-9h-purin-9-yl)-4-hydroxy-2-({[(sulfonatooxy)phosphinato]oxy}methyl)oxolan-3-yl phosphate + chondroitin sulfate e (galnac4,6dis-glca), precursor 5b → proton + adenosine 3',5'-bismonophosphate + chondroitin sulfate e (galnac4,6dis-glca) proteoglycan in the Golgi apparatus. chondroitin 4-sulfotransferase, Golgi apparatus, no gene assigned.
- udp-n-acetyl-d-glucosamine + chondroitin sulfate/heparan sulfate linkage region (glca-(gal)2-xyl-l-ser (protein)) → proton + udp c9h11n2o12p2 + heparan sulfate, precursor 1 in the Golgi apparatus. alpha-N-acetylglucosaminyltransferase I, Golgi apparatus, encoded by Extl3 or Extl2.
- udp-d-glucuronate + heparan sulfate, precursor 1 → proton + udp c9h11n2o12p2 + heparan sulfate, precursor 2 in the Golgi apparatus. heparan glucuronyltransferase II, encoded by Ext1 and Ext2.
- udp-n-acetyl-d-glucosamine + heparan sulfate, precursor 2 → proton + udp c9h11n2o12p2 + heparan sulfate, precursor 3 in the Golgi apparatus. Alpha-N-acetylglucosaminyltransferase II, encoded by (Extl3 or Extl1 or Ext1) and Ext2.
- udp-d-glucuronate + heparan sulfate, precursor 3 → proton + udp c9h11n2o12p2 + heparan sulfate, precursor 4 in the Golgi apparatus. heparan glucuronyltransferase II, encoded by Ext1 and Ext2.
- udp-n-acetyl-d-glucosamine + heparan sulfate, precursor 4 → proton + udp c9h11n2o12p2 + heparan sulfate, precursor 5 in the Golgi apparatus. alpha-N-acetylglucosaminyltransferase II, encoded by (Extl3 or Extl1 or Ext1) and Ext2.
- udp-d-glucuronate + heparan sulfate, precursor 5 → proton + udp c9h11n2o12p2 + heparan sulfate, precursor 6 in the Golgi apparatus. heparan glucuronyltransferase II, encoded by Ext1 and Ext2.
- udp-n-acetyl-d-glucosamine + heparan sulfate, precursor 6 → proton + udp c9h11n2o12p2 + heparan sulfate, precursor 7 in the Golgi apparatus. alpha-N-acetylglucosaminyltransferase II, encoded by (Extl3 or Extl1 or Ext1) and Ext2.
- udp-d-glucuronate + heparan sulfate, precursor 7 → proton + udp c9h11n2o12p2 + heparan sulfate, precursor 8 in the Golgi apparatus. heparan glucuronyltransferase II, encoded by Ext1 and Ext2.
- udp-n-acetyl-d-glucosamine + heparan sulfate, precursor 8 → proton + udp c9h11n2o12p2 + heparan sulfate, precursor 9 in the Golgi apparatus. alpha-N-acetylglucosaminyltransferase II, encoded by (Extl3 or Extl1 or Ext1) and Ext2.
- 4 h2o + 4 3'-phosphoadenosine 5'-phosphosulfate; (2r,3s,4r,5r)-5-(6-amino-9h-purin-9-yl)-4-hydroxy-2-({[(sulfonatooxy)phosphinato]oxy}methyl)oxolan-3-yl phosphate + heparan sulfate, precursor 9 → 4 proton + 4 adenosine 3',5'-bismonophosphate + 4 acetate + heparan sulfate, precursor 10 in the Golgi apparatus. GlcNAc N-deacetylase / N-sulfotransferase, encoded by LOC100758983 or LOC100762108 or Ndst1 or Ndst2.
- heparan sulfate, precursor 10 → heparan sulfate, precursor 11 in the Golgi apparatus. heparosan-N-sulfate-glucuronate 5-epimerase, encoded by Glce.
- 2 3'-phosphoadenosine 5'-phosphosulfate; (2r,3s,4r,5r)-5-(6-amino-9h-purin-9-yl)-4-hydroxy-2-({[(sulfonatooxy)phosphinato]oxy}methyl)oxolan-3-yl phosphate + heparan sulfate, precursor 11 → 2 proton + 2 adenosine 3',5'-bismonophosphate + heparan sulfate, precursor 12 in the Golgi apparatus. uronyl 2-sulfotransferase, Golgi, encoded by LOC100760748.
- 3 3'-phosphoadenosine 5'-phosphosulfate; (2r,3s,4r,5r)-5-(6-amino-9h-purin-9-yl)-4-hydroxy-2-({[(sulfonatooxy)phosphinato]oxy}methyl)oxolan-3-yl phosphate + heparan sulfate, precursor 12 → 3 proton + 3 adenosine 3',5'-bismonophosphate + heparan sulfate, precursor 13 in the Golgi apparatus. heparan sulfate 6-sulfotransferase, Golgi apparatus, encoded by Hs6st3 or Hs6st1 or Hs6st2.
- 3'-phosphoadenosine 5'-phosphosulfate; (2r,3s,4r,5r)-5-(6-amino-9h-purin-9-yl)-4-hydroxy-2-({[(sulfonatooxy)phosphinato]oxy}methyl)oxolan-3-yl phosphate + heparan sulfate, precursor 13 → proton + adenosine 3',5'-bismonophosphate + heparan sulfate, precursor 14 in the Golgi apparatus. heparin-glucosamine 3-O-sulfotransferase, encoded by Hs3st1 or Hs3st2 or LOC100770573 or Hs3st5 or Hs3st6.
- 3'-phosphoadenosine 5'-phosphosulfate; (2r,3s,4r,5r)-5-(6-amino-9h-purin-9-yl)-4-hydroxy-2-({[(sulfonatooxy)phosphinato]oxy}methyl)oxolan-3-yl phosphate + heparan sulfate, precursor 14 → proton + adenosine 3',5'-bismonophosphate + heparan sulfate, precursor 15 in the Golgi apparatus. heparin-glucosamine 3-O-sulfotransferase, encoded by Hs3st1 or Hs3st2 or LOC100770573 or Hs3st5 or Hs3st6.
- 3'-phosphoadenosine 5'-phosphosulfate; (2r,3s,4r,5r)-5-(6-amino-9h-purin-9-yl)-4-hydroxy-2-({[(sulfonatooxy)phosphinato]oxy}methyl)oxolan-3-yl phosphate + heparan sulfate, precursor 15 → proton + adenosine 3',5'-bismonophosphate + heparan sulfate proteoglycan in the Golgi apparatus. heparin-glucosamine 3-O-sulfotransferase, encoded by Hs3st1 or Hs3st2 or LOC100770573 or Hs3st5 or Hs3st6.
- udp-d-xylose + protein-linked serine residue (glycosaminoglycan attachment site) → proton + udp c9h11n2o12p2 + xyl-l-ser (protein) in the endoplasmic reticulum. UDP-xylose:protein xylosyltransferase, endoplasmic reticulum, encoded by Xylt1 or Xylt2 or LOC107980432.